Pathway: O-Antigen repeat unit biosynthesis - Staphylococcus xylosus HKUOPL8
KEGG pathway sxy00542
Organism: Staphylococcus xylosus HKUOPL8 (Prokaryotes > Bacteria > Bacilli > Staphylococcus)
The steps and any description are KEGG's general ones. This genome's genes are matched to them by orthology.
Class: Metabolism > Glycan biosynthesis and metabolism

[Genes]
- BE24_01500: UDP-phosphate N-acetylglucosaminyl 1-phosphate transferase [K02851; EC 2.7.8.33, 2.7.8.35]
